Phosphatidylinositol phosphate metabolism in Homo sapiens
Subsystem of model (SysBioChalmers/EnzymeConstrained_humanModels), a genome-scale metabolic model of Homo sapiens. It holds 11 reactions and 12 genes.

reaction | equation | compartment | EC | gene rule | PMID
GPIMTer_U: Glcn-Acylpi Mannosyltransferase, Endoplasmic Reticulum | glucosaminyl-acylphosphatidylinositol + 0.1 Dolichyl Phosphate D-Mannose, Human Uterine Homolog -> H+ + mgacpail heparan sulfate + 0.1 Dolichyl Phosphate | endoplasmic reticulum | 1.1.1.44 | PIGM and PIGX | 11226175, 15635094
H2MTer_U: H2 Mannosyltransferase, Endoplasmic Reticulum | mgacpail heparan sulfate + 0.1 Dolichyl Phosphate D-Mannose, Human Uterine Homolog -> H+ + m2gacpail heparan sulfate + 0.1 Dolichyl Phosphate | endoplasmic reticulum | 4.6.1.2 | PIGV | 15623507
H3MTer_U: H3 Mannosyltransferase, Endoplasmic Reticulum | m2gacpail heparan sulfate + 0.1 Dolichyl Phosphate D-Mannose, Human Uterine Homolog -> H+ + m3gacpail heparan sulfate + 0.1 Dolichyl Phosphate | endoplasmic reticulum | - | PIGB | 8861954
H5MTer_U: H5 Mannosyltransferase, Endoplasmic Reticulum | emgacpail heparan sulfate + 0.1 Dolichyl Phosphate D-Mannose, Human Uterine Homolog -> H+ + memgacpail heparan sulfate + 0.1 Dolichyl Phosphate | endoplasmic reticulum | - | PIGV | 15623507
BMTer_U: B Mannosyltransferase, Endoplasmic Reticulum | memgacpail heparan sulfate + 0.1 Dolichyl Phosphate D-Mannose, Human Uterine Homolog -> H+ + m2emgacpail heparan sulfate + 0.1 Dolichyl Phosphate | endoplasmic reticulum | - | PIGB | 8861954
H6MTer_U: H6 Mannosyltransferase, Endoplasmic Reticulum | m2emgacpail heparan sulfate + 0.1 Dolichyl Phosphate D-Mannose, Human Uterine Homolog -> H+ + m3emgacpail heparan sulfate + 0.1 Dolichyl Phosphate | endoplasmic reticulum | - | PIGZ | 15208306
H7MTer_U: H7 Mannosyltransferase, Endoplasmic Reticulum | em2emgacpail heparan sulfate + 0.1 Dolichyl Phosphate D-Mannose, Human Uterine Homolog -> H+ + mem2emgacpail heparan sulfate + 0.1 Dolichyl Phosphate | endoplasmic reticulum | - | PIGZ | 15208306
RE1447M: Phosphatidylinositol-3,4-Bisphosphate 4-Phosphatase | H2O + phosphatidylinositol-4,5-bisphosphate <-> Pi + 1-phosphatidyl-1D-myo-inositol-5-phosphate | mitochondria | 3.1.3.66 | OXSM | 11756679, 7556092, 7567999, 9295334, 9356448
RE2972M: 1-Phosphatidylinositol 4-Kinase | ATP + 1-phosphatidyl-1D-myo-inositol-5-phosphate -> ADP + H+ + phosphatidylinositol-4,5-bisphosphate | mitochondria | 2.7.1.67 | PI4KB or PI4KA | 10358929, 11493657, 7961848, 9211928
RE1957R: 1-Phosphatidylinositol-4-Phosphate 5-Kinase | ATP + phosphatidylinositol-3,5-bisphosphate -> ADP + H+ + phosphatidylinositol-3,4,5-trisphosphate | endoplasmic reticulum | 2.7.1.68 | PIP4K2A or PIP4K2C or PIP4K2B | 10231032, 10358929, 11493657, 9211928
RE3268R: Phosphatidylinositol-3,4,5-Trisphosphate 3-Phosphatase | H2O + phosphatidylinositol-3,4,5-trisphosphate <-> phosphatidylinositol-3,5-bisphosphate + Pi | endoplasmic reticulum | 3.1.3.67 | TPTE2 | 7556092